Cardiolipin Biosynthesis CL(i-12:0/a-15:0/i-22:0/i-13:0)[rac] (SMP0363443)

Organism: Homo sapiens
Category: Metabolite Pathway / Metabolic

Summary
Cardiolipin (CL) is an important component of the inner mitochondrial membrane where it constitutes about 20% of the total lipid composition. It is essential for the optimal function of numerous enzymes that are involved in mitochondrial energy metabolism (Wikipedia). Cardiolipin biosynthesis occurs mainly in the mitochondria, but there also exists an alternative synthesis route for CDP-diacylglycerol that takes place in the endoplasmic reticulum. This second route may supplement this pathway. All membrane-localized enzymes are coloured dark green in the image. First, dihydroxyacetone phosphate (or glycerone phosphate) from glycolysis is used by the cytosolic enzyme glycerol-3-phosphate dehydrogenase [NAD(+)] to synthesize sn-glycerol 3-phosphate. Second, the mitochondrial outer membrane enzyme glycerol-3-phosphate acyltransferase esterifies an acyl-group to the sn-1 position of sn-glycerol 3-phosphate to form 1-acyl-sn-glycerol 3-phosphate (lysophosphatidic acid or LPA). Third, the enzyme 1-acyl-sn-glycerol-3-phosphate acyltransferase converts LPA into phosphatidic acid (PA or 1,2-diacyl-sn-glycerol 3-phosphate) by esterifying an acyl-group to the sn-2 position of the glycerol backbone. PA is then transferred to the inner mitochondrial membrane to continue cardiolipin synthesis. Fourth, magnesium-dependent phosphatidate cytidylyltransferase catalyzes the conversion of PA into CDP-diacylglycerol. Fifth, CDP-diacylglycerol--glycerol-3-phosphate 3-phosphatidyltransferase synthesizes phosphatidylglycerophosphate (PGP). Sixth, phosphatidylglycerophosphatase and protein-tyrosine phosphatase dephosphorylates PGP to form phosphatidylglycerol (PG). Last, cardiolipin synthase catalyzes the synthesis of cardiolipin by transferring a phosphatidyl group from a second CDP-diacylglycerol to PG. It requires a divalent metal cation cofactor.

Reactions among these elements
1. Dihydroxyacetone phosphate + NADH => Glycerol 3-phosphate + NAD; catalyst: Glycerol-3-phosphate dehydrogenase [NAD(+)], cytoplasmic (GPD1)
2. Isododecanoyl-CoA + Glycerol 3-phosphate => Coenzyme A + LysoPA(i-12:0/0:0); catalyst: Glycerol-3-phosphate acyltransferase (GPAM)
3. LysoPA(i-12:0/0:0) + Anteisopentadecanoyl-CoA => PA(i-12:0/a-15:0) + Coenzyme A; catalyst: 1-Acyl-sn-glycerol-3-phosphate acyltransferase epsilon (AGPAT5)
4. Cytidine triphosphate + PA(i-12:0/a-15:0) => Pyrophosphate + CDP-DG(i-12:0/a-15:0); catalyst: Phosphatidate cytidylyltransferase 2 (CDS2)
5. CDP-DG(i-12:0/a-15:0) + Glycerol 3-phosphate => PGP(i-12:0/a-15:0) + Cytidine monophosphate; catalyst: CDP-diacylglycerol--glycerol-3-phosphate 3-phosphatidyltransferase, mitochondrial (PGS1)

Proteins
Glycerol-3-phosphate dehydrogenase [NAD(+)], cytoplasmic (GPD1, P21695); 1-Acyl-sn-glycerol-3-phosphate acyltransferase epsilon (AGPAT5, Q9NUQ2); Phosphatidate cytidylyltransferase 2 (CDS2, O95674); CDP-diacylglycerol--glycerol-3-phosphate 3-phosphatidyltransferase, mitochondrial (PGS1, Q32NB8); Phosphatidylglycerophosphatase and protein-tyrosine phosphatase 1 (PTPMT1, Q8WUK0); Cardiolipin synthase (CRLS1, Q9UJA2); Glycerol-3-phosphate acyltransferase

Genes in the diagram
GPAM

Metabolites
Anteisopentadecanoyl-CoA; CDP-DG(i-12:0/a-15:0); CDP-DG(i-22:0/i-13:0); Coenzyme A; Cytidine monophosphate; Cytidine triphosphate; Dihydroxyacetone phosphate; Glycerol 3-phosphate; Hydrogen Ion; Isododecanoyl-CoA; LysoPA(i-12:0/0:0); NAD; NADH; PA(i-12:0/a-15:0); PG(16:0/16:0); PGP(i-12:0/a-15:0); Phosphate; Pyrophosphate; Water

References
PMID 16678169, PMID 21173190, PMID 22409430, PMID 18238778, PMID 16460752, PMID 24549054, PMID 7772607, PMID 14702039, PMID 17974005